One subsystem of iCN718 strain model 1401639.4, a genome-scale metabolic model of Acinetobacter baumannii strain 1401639.4: 1 reaction.

Boundary reactions, cytosol, enters the system: Acyl carrier protein.

Subsystem: Intracellular source/sink